Path2Models BMID000000142630: Caprolactam degradation
Organism: Bacillus subtilis subsp. natto (strain BEST195)
1 reaction and 1 gene.
The model assigns no subsystems; reactions are grouped by the KEGG pathway of their KEGG reaction, so a group may be only a fragment of its pathway. Arrows are two-way because the pipeline did not curate directions.

1. (S)-3-hydroxyacyl-CoA:NAD+ oxidoreductase (MNXR60328_i), EC 1.1.1.157, 1.1.1.35
   H(+) + NADH(2-) + 3-oxoadipyl-CoA(5-) <=> 3-hydroxyadipyl-CoA + NAD(+)  (intracellular)
   Genes: BSNT_03596